AGORA2 Streptococcus pneumoniae GA05578, a genome-scale metabolic model of Streptococcus pneumoniae GA05578: subsystems with one or two reactions

1. 4-oxalocrotonate tautomerase, EC 5.3.2.6
   2-Hydroxymuconate <-> 4-Oxalocrotonate  (cytosol)
   Genes: CN76_RS07845
Subsystem: Benzoate degradation

1. Acetyl Coenzyme A Acp Transacylase, EC 2.3.1.38
   acyl carrier protein + Acetyl-CoA <-> Acetyl-ACP + CoA  (cytosol)
   Genes: CN76_RS05090 and CN76_RS05065
2. Malonyl Coenzyme A-Acp Transacylase, EC 2.3.1.85
   acyl carrier protein + Malonyl-CoA <-> CoA + Malonyl-[acyl-carrier protein]  (cytosol)
   Genes: CN76_RS05080
Subsystem: Fatty acid oxidation

1. L-ascorbate 6-phosphate lactonase, EC 3.1.1.-
   L-ascorbate-6-phosphate + H2O -> 3-keto-L-gulonate-6-phosphate + H+  (cytosol)
   Genes: CN76_RS12825
Subsystem: Ascorbate and aldarate metabolism

1. biotin-carboxyl-carrier-protein:carbon-dioxide ligase (ADP-forming)
   Holocarboxylase (biotin covalent bound to Lys residue of apoC) + ATP + Bicarbonate -> ADP + Carboxybiotin-carboxyl-carrier protein + H+ + phosphate  (cytosol)
   Genes: CN76_RS12020 and unknown gene and CN76_RS05095 and CN76_RS05105
Subsystem: Biotin metabolism

1. fumarate reductase, EC 1.3.99.1
   2-Demethylmenaquinol 8 + Fumarate -> 2-Demethylmenaquinone 8 + Succinate  (cytosol)
2. fumarate reductase, EC 1.3.99.1
   Fumarate + Ubiquinol-8 -> Ubiquinone-8 + Succinate  (cytosol)
Subsystem: Citric acid cycle

1. Glucose-1-Phosphate Thymidylyltransferase, EC 2.7.7.24
   dTTP + D-Glucose 1-phosphate + H+ -> dTDP-glucose(2-) + Diphosphate  (cytosol)
   Genes: CN76_RS04840
2. DTDPglucose 4, 6-Dehydratase, EC 4.2.1.46
   dTDP-glucose(2-) -> dTDP-4-dehydro-6-deoxy-alpha-D-glucose(2-) + H2O  (cytosol)
   Genes: CN76_RS04850
Subsystem: Nucleotide sugar metabolism

1. Glucosyltransferase IV, reversible, EC 2.4.1.-
   phosphate + Sucrose <-> D-Fructose + D-Glucose 1-phosphate  (cytosol)
   Genes: CN76_RS11985
2. dTDP-4-dehydrorhamnose reductase, reversible, EC 1.1.1.133
   dTDP-4-dehydro-6-deoxy-L-mannose(2-) + H+ + NADPH <-> dTDP-L-rhamnose + NADP+  (cytosol)
   Genes: CN76_RS04855
Subsystem: Lipopolysaccharide biosynthesis

1. glutamyl-tRNA reductase, EC 1.2.1.70
   L-Glutamyl-tRNA(Glu) + H+ + NADPH -> L-Glutamate 1-semialdehyde + NADP+ + tRNA (Glu)  (cytosol)
2. Glutamyl-tRNA synthetase, EC 6.1.1.17
   ATP + L-glutamate + tRNA (Glu) -> AMP + L-Glutamyl-tRNA(Glu) + Diphosphate  (cytosol)
   Genes: CN76_RS13105
Subsystem: tRNA Charging

1. Carboxylic Acid Dissociation, EC 4.2.1.1
   CO2 + H2O <-> H+ + Bicarbonate  (cytosol)
   Genes: CN76_RS03370
Subsystem: Miscellaneous

1. isochorismatase, EC 3.3.2.1
   H2O + Isochorismate -> 2,3-Dihydro-2,3-dihydroxybenzoate + Pyruvate  (cytosol)
   Genes: CN76_RS11355
Subsystem: Biosynthesis of siderophore group nonribosomal peptides

1. Phosphoglycolate Phosphatase, EC 3.1.3.18
   2-phosphonatoglycolate(3-) + H2O -> glycolate + phosphate  (cytosol)
   Genes: CN76_RS03710
Subsystem: Glyoxylate and dicarboxylate metabolism

1. Inorganic Diphosphatase, EC 3.6.1.1
   H2O + Diphosphate -> H+ + 2 phosphate  (cytosol)
   Genes: CN76_RS10000
Subsystem: Oxidative phosphorylation

1. RE1944, EC 2.3.1.65
   ATP + Lipoate <-> lipoyl-AMP(1-) + Diphosphate  (cytosol)
   Genes: CN76_RS08350
Subsystem: Lipoate metabolism

1. Superoxide Dismutase, EC 1.15.1.1
   2 H+ + 2 superoxide -> Hydrogen peroxide + O2  (cytosol)
   Genes: CN76_RS06575
2. hydrogen peroxide reductase (thioredoxin), EC 1.11.1.7
   Hydrogen peroxide + Reduced thioredoxin -> 2 H2O + Oxidized thioredoxin  (cytosol)
   Genes: CN76_RS11415
Subsystem: ROS detoxification

1. Peptide-methionine thioredoxin-disulfide S-oxidoreductase
   H2O + Peptide-L-methionine + Oxidized thioredoxin <-> Peptide-L-methionine (R)-S-oxide + Reduced thioredoxin  (cytosol)
   Genes: CN76_RS09180 or CN76_RS06120
Subsystem: Others

1. Thioredoxin reductase (EC 1.8.1.9)
   H+ + NADPH + Oxidized thioredoxin <-> NADP+ + Reduced thioredoxin  (cytosol)
   Genes: CN76_RS09630 or CN76_RS10150
Subsystem: Sulfur metabolism

1. D-Xylulose-5-phosphate:formaldehyde glycolaldehydetransferase
   formaldehyde + D-xylulose 5-phosphate(2-) <-> glycerone + Glyceraldehyde 3-phosphate  (cytosol)
Subsystem: Methane metabolism

1. ATP:(R)-Glycerate 3-Phosphotransferase Ec:2.7.1.31
   ATP + D-glycerate -> 3-Phospho-D-glycerate + ADP + H+  (cytosol)
   Genes: CN76_RS03285 or CN76_RS08295 or CN76_RS05675
Subsystem: Unassigned